One subsystem of SRR9206212.asm1 (Gibbons-Lab/2021_microbiome_course_data), a genome-scale metabolic model of an organism or community that the file does not name: 11 reactions and 4 genes.
The model file names no subsystems; reactions are grouped by the subsystem or pathway that their identifiers have in BiGG, VMH, KEGG or MetaCyc, so a group may be only a fragment of its pathway.

reaction | equation | compartment | EC | gene rule | PMID
TNT nitroreductase 4 Hydroxylamino 2 6 dinitrotoluene | H+ + 2 Nicotinamide adenine dinucleotide phosphate - reduced + 2 4 6 Trinitrotoluene → 4 Hydroxylamino 2 6 dinitrotoluene + H2O + 2 Nicotinamide adenine dinucleotide phosphate | cytosol | - | k79_120_9 or k79_352_16 | -
2 4 6 dinitrotoluene meisenheimer dihydrideTNT derived hydroxylamines condensation | 4 Hydroxylamino 2 6 dinitrotoluene + 2 4 6 trinitrotoluene Meisenheimer dihydride complex → N N bis 3 5 dinitrotolyl amine + H2O + Nitrite | cytosol | - | none (spontaneous) | -
N N bis 3 5 dinitrotolyl  amine extrusion pump | N N bis 3 5 dinitrotolyl amine [cytosol] + H+ [periplasm] → N N bis 3 5 dinitrotolyl amine [extracellular space] + H+ [cytosol] | several | - | k79_903_2 | -
TNT nitroreductase 4 Hydroxylamino 2 6 dinitrotoluene | H+ + 2 Nicotinamide adenine dinucleotide - reduced + 2 4 6 Trinitrotoluene → 4 Hydroxylamino 2 6 dinitrotoluene + H2O + 2 Nicotinamide adenine dinucleotide | cytosol | - | k79_352_16 or k79_600_5 | -
TNT nitroreductase 2 Hydroxylamino 4 6 dinitrotoluene | H+ + 2 Nicotinamide adenine dinucleotide phosphate - reduced + 2 4 6 Trinitrotoluene → 2 Hydroxylamino 4 6 dinitrotoluene + H2O + 2 Nicotinamide adenine dinucleotide phosphate | cytosol | - | k79_120_9 or k79_352_16 | -
2 4 6 dinitrotoluene meisenheimer dihydrideTNT derived hydroxylamines condensation | 2 Hydroxylamino 4 6 dinitrotoluene + 2 4 6 trinitrotoluene Meisenheimer dihydride complex → N 2 methyl 3 5 dinitrophenyl 4 methyl 3 5 dinitroaniline + H2O + Nitrite | cytosol | - | none (spontaneous) | -
N  2 methyl 3 5 dinitrophenyl  4 methyl 3 5 dinitroaniline extrusion pump | N 2 methyl 3 5 dinitrophenyl 4 methyl 3 5 dinitroaniline [cytosol] + H+ [periplasm] → N 2 methyl 3 5 dinitrophenyl 4 methyl 3 5 dinitroaniline [extracellular space] + H+ [cytosol] | several | - | k79_903_2 | -
TNT nitroreductase 2 Hydroxylamino 4 6 dinitrotoluene | H+ + 2 Nicotinamide adenine dinucleotide - reduced + 2 4 6 Trinitrotoluene → 2 Hydroxylamino 4 6 dinitrotoluene + H2O + 2 Nicotinamide adenine dinucleotide | cytosol | - | k79_352_16 | -
TNT nitroreductase Meisenheimer monohydride complex forming | H+ + Nicotinamide adenine dinucleotide phosphate - reduced + 2 2 4 6 Trinitrotoluene → Nicotinamide adenine dinucleotide phosphate + 2 2 4 6 Trinitrotoluene Meisenheimer monohydride complex | cytosol | - | k79_352_16 | -
TNT nitroreductase Meisenheimer dihydride complex forming | H+ + Nicotinamide adenine dinucleotide phosphate - reduced + 2 2 4 6 Trinitrotoluene Meisenheimer monohydride complex → Nicotinamide adenine dinucleotide phosphate + 2 2 4 6 trinitrotoluene Meisenheimer dihydride complex | cytosol | - | k79_352_16 | -
2 4 6 trinitrotoluene extrusion pump | H+ [periplasm] + 2 4 6 Trinitrotoluene [cytosol] → H+ [cytosol] + 2 4 6 Trinitrotoluene [extracellular space] | several | - | k79_903_2 | -

Subsystem: Xenobiotic tolerance